1359159.3 (emmamglass/PATHGENN): Methane metabolism
Organism: Anaplasma phagocytophilum str. HGE2
4 reactions and 4 genes.
The model file names no subsystems; reactions are grouped by the subsystem or pathway that their identifiers have in BiGG, VMH, KEGG or MetaCyc, so a group may be only a fragment of its pathway.
Gene identifiers with a prefix, such as aph:APH_1258, appear to be sequence matches in KEGG and can belong to other species.

reaction | equation | compartment | EC | gene rule | PMID
rxn31335_c: Fructose-Bisphosphate Aldolase, Putative | Glycerone-phosphate + Glyceraldehyde3-phosphate <-> D-fructose-1,6-bisphosphate | cytosol | 4.1.2.13 | aph:APH_1258 | -
rxn31218_c: Fructose-1,6-Bisphosphatase, Putative / D-Fructose-1,6-Bisphosphate 1-Phosphohydrolase, Putative / Fbpase, Putative | H2O + D-fructose-1,6-bisphosphate <-> Phosphate + D-fructose-6-phosphate | cytosol | 3.1.3.11 | aph:APH_0222 | -
rxn15964_c: 5,10-methylenetetrahydromethanopterin:glycine hydroxymethyltransferase | H4MPT + L-Serine <-> 5,10-Methylenetetrahydromethanopterin + H2O + Glycine | cytosol | 2.1.2.-, 2.1.2.1 | apd:YYY_00755 | -
rxn33750_c: Formate dehydrogenase (NADP+) | NADP + Formate -> NADPH + CO2 | cytosol | 1.17.1.10, 1.2.1.43 | geb:GM18_3695 | -